Model Exported from COBRA Toolbox (hongzhonglu/yeast_GEM_multi_omics_analysis): Pyruvate metabolism
Organism: Saccharomyces cerevisiae S288C
14 reactions and 19 genes.

reaction | equation | compartment | EC | gene rule | PMID
r_0112: acetyl-CoA synthetase | acetate + ATP + CoA -> acetyl-CoA + AMP + diphosphate | cytoplasm | - | ACS1 or ACS2 | -
r_0114: acetyl-CoA synthetase nuclear | acetate + ATP + CoA -> acetyl-CoA + AMP + diphosphate | cytoplasm | - | ACS2 | -
r_0175: aldehyde dehydrogenase (acetylaldehyde, NADP) | acetaldehyde + H2O + NADP(+) -> acetate + 2 H+ + NADPH | cytoplasm | - | ALD5 or ALD4 | -
r_4039: succinyl-CoA:acetate CoA transferase | acetate + succinyl-CoA <-> acetyl-CoA + succinate | cytoplasm | - | ACH1 | -
r_0111: acetyl-CoA hydrolase | acetyl-CoA + H2O -> acetate + CoA + H+ | cytoplasm | - | ACH1 | -
r_1838: homocitrate synthase | 2-oxoglutarate + acetyl-CoA + H2O -> CoA + H+ + homocitrate | cytoplasm | - | LYS21 or LYS20 | -
r_0688: L-lactaldehyde:NADP+ 1-oxidoreductase | H+ + methylglyoxal + NADPH -> (S)-lactaldehyde + NADP(+) | cytoplasm | - | GRE3 or GRE2 | -
r_0696: lactaldehyde dehydrogenase | (S)-lactaldehyde + H2O + NAD -> (S)-lactate + 2 H+ + NADH | cytoplasm | - | GRE2 | -
r_0719: malic enzyme (NADP) | (S)-malate + NADP(+) -> CO2 + NADPH + pyruvate | cytoplasm | - | MAE1 | -
r_4755: (R)-2-hydroxyglutarate:pyruvate oxidoreductase | pyruvate + 2-hydroxyglutarate -> (R)-lactate + 2-oxoglutarate | cytoplasm | - | DLD2 or DLD3 | -
r_0001: (R)-lactate:ferricytochrome-c 2-oxidoreductase | (R)-lactate + 2 ferricytochrome c -> 2 ferrocytochrome c + pyruvate | cytoplasm | - | (DLD1 and CYC7) or (DLD1 and CYC1) or (CYC7 and DLD3) or (DLD3 and CYC1) | -
r_0958: pyruvate carboxylase | ATP + bicarbonate + pyruvate -> ADP + H+ + oxaloacetate + phosphate | cytoplasm | - | PYC2 or PYC1 | -
r_0553: hydroxyacylglutathione hydrolase | (R)-S-lactoylglutathione + H2O -> (R)-lactate + glutathione + H+ | cytoplasm | - | GLO2 | -
r_0697: lactoylglutathione lyase | glutathione + methylglyoxal -> (R)-S-lactoylglutathione | cytoplasm | - | GLO1 | -

Genes: DLD1, CYC7, CYC1, DLD3, ACH1, ACS1, ACS2, ALD5, ALD4, GLO2, GRE3, GRE2, GLO1, MAE1, PYC2, PYC1, LYS21, LYS20, DLD2